Cardiolipin Biosynthesis CL(10:0/18:2(9Z,11Z)/18:2(9Z,11Z)/21:0) (SMP0178747)

Organism: Homo sapiens
Category: Metabolic

Description:
Cardiolipin (CL) is an important component of the inner mitochondrial membrane where it constitutes about 20% of the total lipid composition. It is essential for the optimal function of numerous enzymes that are involved in mitochondrial energy metabolism (Wikipedia). Cardiolipin biosynthesis occurs mainly in the mitochondria, but there also exists an alternative synthesis route for CDP-diacylglycerol that takes place in the endoplasmic reticulum. This second route may supplement this pathway. All membrane-localized enzymes are coloured dark green in the image. First, dihydroxyacetone phosphate (or glycerone phosphate) from glycolysis is used by the cytosolic enzyme glycerol-3-phosphate dehydrogenase [NAD(+)] to synthesize sn-glycerol 3-phosphate. Second, the mitochondrial outer membrane enzyme glycerol-3-phosphate acyltransferase esterifies an acyl-group to the sn-1 position of sn-glycerol 3-phosphate to form 1-acyl-sn-glycerol 3-phosphate (lysophosphatidic acid or LPA). Third, the enzyme 1-acyl-sn-glycerol-3-phosphate acyltransferase converts LPA into phosphatidic acid (PA or 1,2-diacyl-sn-glycerol 3-phosphate) by esterifying an acyl-group to the sn-2 position of the glycerol backbone. PA is then transferred to the inner mitochondrial membrane to continue cardiolipin synthesis. Fourth, magnesium-dependent phosphatidate cytidylyltransferase catalyzes the conversion of PA into CDP-diacylglycerol. Fifth, CDP-diacylglycerol--glycerol-3-phosphate 3-phosphatidyltransferase synthesizes phosphatidylglycerophosphate (PGP). Sixth, phosphatidylglycerophosphatase and protein-tyrosine phosphatase dephosphorylates PGP to form phosphatidylglycerol (PG). Last, cardiolipin synthase catalyzes the synthesis of cardiolipin by transferring a phosphatidyl group from a second CDP-diacylglycerol to PG. It requires a divalent metal cation cofactor.

References:
PMID 16678169, PMID 21173190, PMID 22409430, PMID 18238778, PMID 16460752, PMID 24549054, PMID 7772607, PMID 14702039, PMID 17974005